One subsystem of AGORA2 Escherichia coli EC4100B, a genome-scale metabolic model of Escherichia coli EC4100B, version 2.01: 1160 reactions (part 4 of 5).

694. Glucuronate transport in via proton symport Isosorbide 5-Mononitrate 2-Beta-D-Glucuronide, periplasmatic
   H+ [periplasm] + Isosorbide 5-Mononitrate 2-Beta-D-Glucuronide [periplasm] → H+ [cytosol] + Isosorbide 5-Mononitrate 2-Beta-D-Glucuronide [cytosol]

695. beta-glucuronidase reaction product export Isosorbide 5-Mononitrate, periplasmatic
   Isosorbide 5-Mononitrate [cytosol] → Isosorbide 5-Mononitrate [periplasm]

696. Isosorbide 5-Mononitrate  diffusion extracellular to periplasm
   Isosorbide 5-Mononitrate [extracellular space] ⇌ Isosorbide 5-Mononitrate [periplasm]

697. Ketoprofen Glucuronide diffusion extracellular to periplasm
   Ketoprofen Glucuronide [extracellular space] ⇌ Ketoprofen Glucuronide [periplasm]

698. Glucuronate transport in via proton symport Ketoprofen Glucuronide, periplasmatic
   H+ [periplasm] + Ketoprofen Glucuronide [periplasm] → H+ [cytosol] + Ketoprofen Glucuronide [cytosol]

699. beta-glucuronidase reaction product export Ketoprofen (2-(3-Benzoylphenyl)Propionic Acid), periplasmatic
   Ketoprofen (2-(3-Benzoylphenyl)Propionic Acid) [cytosol] → Ketoprofen (2-(3-Benzoylphenyl)Propionic Acid) [periplasm]

700. Ketoprofen (2-(3-Benzoylphenyl)Propionic Acid) diffusion extracellular to periplasm
   Ketoprofen (2-(3-Benzoylphenyl)Propionic Acid) [extracellular space] ⇌ Ketoprofen (2-(3-Benzoylphenyl)Propionic Acid) [periplasm]

701. potassium diffusion extracellular to periplasm
   potassium [extracellular space] ⇌ potassium [periplasm]

702. potassium transport via uniport reversible (facilitated diffusion), periplasmatic
   potassium [periplasm] ⇌ potassium [cytosol]

703. potassium proton antiporter irreversible, periplasmatic
   H+ [periplasm] + potassium [cytosol] → H+ [cytosol] + potassium [periplasm]

704. Lactulose diffusion extracellular to periplasm
   Lactulose [extracellular space] ⇌ Lactulose [periplasm]

705. Lactulose transport via proton symport, periplasmatic
   H+ [periplasm] + Lactulose [periplasm] ⇌ H+ [cytosol] + Lactulose [cytosol]

706. D-lactate diffusion extracellular to periplasm
   D-lactate [extracellular space] ⇌ D-lactate [periplasm]

707. D-Lactate Transport via Proton Symport, periplasmatic
   H+ [periplasm] + D-lactate [periplasm] ⇌ H+ [cytosol] + D-lactate [cytosol]

708. L-lactate diffusion extracellular to periplasm
   L-lactate [extracellular space] ⇌ L-lactate [periplasm]

709. L-Lactate Reversible Transport via Proton Symport, periplasmatic
   H+ [periplasm] + L-lactate [periplasm] ⇌ H+ [cytosol] + L-lactate [cytosol]

710. Lactose diffusion extracellular to periplasm
   Lactose [extracellular space] ⇌ Lactose [periplasm]

711. lactose transport via ABC system (import), periplasmatic
   ATP [cytosol] + H2O [cytosol] + Lactose [periplasm] → ADP [cytosol] + H+ [cytosol] + Lactose [cytosol] + phosphate [cytosol]

712. Lactose transport via proton symport, periplasmatic
   H+ [periplasm] + Lactose [periplasm] ⇌ H+ [cytosol] + Lactose [cytosol]

713. L-cysteate(1-) diffusion extracellular to periplasm
   L-cysteate(1-) [extracellular space] ⇌ L-cysteate(1-) [periplasm]

714. L-cysteate transport via ABC system, periplasmatic
   L-cysteate(1-) [periplasm] + ATP [cytosol] + H2O [cytosol] → L-cysteate(1-) [cytosol] + ADP [cytosol] + H+ [cytosol] + phosphate [cytosol]

715. L-leucine diffusion extracellular to periplasm
   L-leucine [extracellular space] ⇌ L-leucine [periplasm]

716. L-leucine transport via ABC system, periplasmatic
   ATP [cytosol] + H2O [cytosol] + L-leucine [periplasm] → ADP [cytosol] + H+ [cytosol] + L-leucine [cytosol] + phosphate [cytosol]

717. L-leucine reversible transport via proton symport, periplasmatic
   H+ [periplasm] + L-leucine [periplasm] ⇌ H+ [cytosol] + L-leucine [cytosol]

718. beta-glucuronidase reaction product export Losartan-E3174/ losartan-M6, periplasmatic
   Losartan-E3174/ losartan-M6 [cytosol] → Losartan-E3174/ losartan-M6 [periplasm]

719. Losartan-E3174/ losartan-M6 diffusion extracellular to periplasm
   Losartan-E3174/ losartan-M6 [extracellular space] ⇌ Losartan-E3174/ losartan-M6 [periplasm]

720. Losartan-N1-glucuronide diffusion extracellular to periplasm
   Losartan-N1-glucuronide [extracellular space] ⇌ Losartan-N1-glucuronide [periplasm]

721. Glucuronate transport in via proton symport Losartan-N1-glucuronide, periplasmatic
   H+ [periplasm] + Losartan-N1-glucuronide [periplasm] → H+ [cytosol] + Losartan-N1-glucuronide [cytosol]

722. Losartan-M4 (glucuronide derivative) diffusion extracellular to periplasm
   Losartan-M4 (glucuronide derivative) [extracellular space] ⇌ Losartan-M4 (glucuronide derivative) [periplasm]

723. Glucuronate transport in via proton symport Losartan-M4 (glucuronide derivative), periplasmatic
   H+ [periplasm] + Losartan-M4 (glucuronide derivative) [periplasm] → H+ [cytosol] + Losartan-M4 (glucuronide derivative) [cytosol]

724. Losartan-N2-glucuronide / Losartan-M7 diffusion extracellular to periplasm
   Losartan-N2-glucuronide / Losartan-M7 [extracellular space] ⇌ Losartan-N2-glucuronide / Losartan-M7 [periplasm]

725. Glucuronate transport in via proton symport Losartan-N2-glucuronide / Losartan-M7, periplasmatic
   H+ [periplasm] + Losartan-N2-glucuronide / Losartan-M7 [periplasm] → H+ [cytosol] + Losartan-N2-glucuronide / Losartan-M7 [cytosol]

726. beta-glucuronidase reaction product export Losartan, periplasmatic
   Losartan [cytosol] → Losartan [periplasm]

727. Losartan diffusion extracellular to periplasm
   Losartan [extracellular space] ⇌ Losartan [periplasm]

728. Glycodeoxycholic Acid diffusion extracellular to periplasm
   Glycodeoxycholic Acid [extracellular space] ⇌ Glycodeoxycholic Acid [periplasm]

729. Maltohexaose diffusion extracellular to periplasm
   Maltohexaose [extracellular space] ⇌ Maltohexaose [periplasm]

730. maltohexaose transport via ABC system, periplasmatic
   ATP [cytosol] + H2O [cytosol] + Maltohexaose [periplasm] → ADP [cytosol] + H+ [cytosol] + Maltohexaose [cytosol] + phosphate [cytosol]

731. maltotriose diffusion extracellular to periplasm
   maltotriose [extracellular space] ⇌ maltotriose [periplasm]

732. Maltotriose transport via ABC system, periplasmatic, EC 3.6.3
   ATP [cytosol] + H2O [cytosol] + maltotriose [periplasm] → ADP [cytosol] + H+ [cytosol] + maltotriose [cytosol] + phosphate [cytosol]

733. Maltose diffusion extracellular to periplasm
   Maltose [extracellular space] ⇌ Maltose [periplasm]

734. maltose transport via ABC system, periplasmatic, EC 3.6.3.19
   ATP [cytosol] + H2O [cytosol] + Maltose [periplasm] → ADP [cytosol] + H+ [cytosol] + Maltose [cytosol] + phosphate [cytosol]

735. maltose transport via PEP:Pyr PTS, periplasmatic
   Maltose [periplasm] + Phosphoenolpyruvate [cytosol] → Maltose 6-phosphate [cytosol] + Pyruvate [cytosol]

736. (S)-malate(2-) diffusion extracellular to periplasm
   L-malate [extracellular space] ⇌ L-malate [periplasm]

737. Malate transport via proton symport (2 H), periplasmatic
   2 H+ [periplasm] + L-malate [periplasm] → 2 H+ [cytosol] + L-malate [cytosol]

738. L-malate reversible transport via proton symport, periplasmatic
   H+ [periplasm] + L-malate [periplasm] ⇌ H+ [cytosol] + L-malate [cytosol]

739. D-Mannose 6-phosphate diffusion extracellular to periplasm
   D-Mannose 6-phosphate [extracellular space] ⇌ D-Mannose 6-phosphate [periplasm]

740. Mannose-6-phosphate transport via phosphate antiport, periplasmatic
   D-Mannose 6-phosphate [periplasm] + 2 phosphate [cytosol] → D-Mannose 6-phosphate [cytosol] + 2 phosphate [periplasm]

741. mannotriose (beta-1,4) diffusion extracellular to periplasm
   mannotriose (beta-1,4) [extracellular space] ⇌ mannotriose (beta-1,4) [periplasm]

742. mannotriose transport via ABC transporter, periplasmatic
   ATP [cytosol] + H2O [cytosol] + mannotriose (beta-1,4) [periplasm] → ADP [cytosol] + H+ [cytosol] + mannotriose (beta-1,4) [cytosol] + phosphate [cytosol]

743. D-Mannose diffusion extracellular to periplasm
   D-Mannose [extracellular space] ⇌ D-Mannose [periplasm]

744. mannose transport via ABC transporter, periplasmatic
   ATP [cytosol] + H2O [cytosol] + D-Mannose [periplasm] → ADP [cytosol] + H+ [cytosol] + D-Mannose [cytosol] + phosphate [cytosol]

745. D-mannose transport via PEP:Pyr PTS, periplasmatic
   D-Mannose [periplasm] + Phosphoenolpyruvate [cytosol] → D-Mannose 6-phosphate [cytosol] + Pyruvate [cytosol]

746. Midazolam-Glucuronide diffusion extracellular to periplasm
   Midazolam-Glucuronide [extracellular space] ⇌ Midazolam-Glucuronide [periplasm]

747. Glucuronate transport in via proton symport Midazolam-glucuronide, periplasmatic
   H+ [periplasm] + Midazolam-Glucuronide [periplasm] → H+ [cytosol] + Midazolam-Glucuronide [cytosol]

748. Midazolam Glucuronide diffusion extracellular to periplasm
   Midazolam Glucuronide [extracellular space] ⇌ Midazolam Glucuronide [periplasm]

749. Glucuronate transport in via proton symport Midazolam Glucuronide, periplasmatic
   H+ [periplasm] + Midazolam Glucuronide [periplasm] → H+ [cytosol] + Midazolam Glucuronide [cytosol]

750. beta-glucuronidase reaction product export Midazolam, periplasmatic
   Midazolam [cytosol] → Midazolam [periplasm]

751. Midazolam diffusion extracellular to periplasm
   Midazolam [extracellular space] ⇌ Midazolam [periplasm]

752. Melibiose diffusion extracellular to periplasm
   Melibiose [extracellular space] ⇌ Melibiose [periplasm]

753. Melibiose transport in via symport, reversible, periplasmatic
   H+ [periplasm] + Melibiose [periplasm] ⇌ H+ [cytosol] + Melibiose [cytosol]

754. methanol diffusion extracellular to periplasm
   methanol [extracellular space] ⇌ methanol [periplasm]

755. Methanol Diffusion, periplasmatic
   methanol [periplasm] ⇌ methanol [cytosol]

756. L-methionyl-L-alanine diffusion extracellular to periplasm
   L-methionyl-L-alanine [extracellular space] ⇌ L-methionyl-L-alanine [periplasm]

757. L-methionyl-L-alanine transport via ABC system, periplasmatic
   ATP [cytosol] + H2O [cytosol] + L-methionyl-L-alanine [periplasm] → ADP [cytosol] + H+ [cytosol] + L-methionyl-L-alanine [cytosol] + phosphate [cytosol]

758. L-methionine-R-sulfoxide diffusion extracellular to periplasm
   L-methionine-R-sulfoxide [extracellular space] ⇌ L-methionine-R-sulfoxide [periplasm]

759. L-methionine R-oxide transport via ABC system, periplasmatic
   ATP [cytosol] + H2O [cytosol] + L-methionine-R-sulfoxide [periplasm] → ADP [cytosol] + H+ [cytosol] + L-methionine-R-sulfoxide [cytosol] + phosphate [cytosol]

760. L-Methionine Sulfoxide diffusion extracellular to periplasm
   L-Methionine Sulfoxide [extracellular space] ⇌ L-Methionine Sulfoxide [periplasm]

761. L-methionine S-oxide transport via ABC system, periplasmatic
   ATP [cytosol] + H2O [cytosol] + L-Methionine Sulfoxide [periplasm] → ADP [cytosol] + H+ [cytosol] + L-Methionine Sulfoxide [cytosol] + phosphate [cytosol]

762. D-Methionine diffusion extracellular to periplasm
   D-Methionine [extracellular space] ⇌ D-Methionine [periplasm]

763. D-methionine transport via ABC system, periplasmatic
   ATP [cytosol] + H2O [cytosol] + D-Methionine [periplasm] → ADP [cytosol] + H+ [cytosol] + D-Methionine [cytosol] + phosphate [cytosol]

764. L-methionine diffusion extracellular to periplasm
   L-methionine [extracellular space] ⇌ L-methionine [periplasm]

765. magnesium diffusion extracellular to periplasm
   magnesium [extracellular space] ⇌ magnesium [periplasm]

766. magnesium transport via ABC system, periplasmatic
   ATP [cytosol] + H2O [cytosol] + magnesium [periplasm] → ADP [cytosol] + H+ [cytosol] + magnesium [cytosol] + phosphate [cytosol]

767. magnesium transport in/out via permease (no H+), periplasmatic
   magnesium [cytosol] ⇌ magnesium [periplasm]

768. Misonidazole Glucuronide diffusion extracellular to periplasm
   Misonidazole Glucuronide [extracellular space] ⇌ Misonidazole Glucuronide [periplasm]

769. Glucuronate transport in via proton symport Misonidazole Glucuronide, periplasmatic
   H+ [periplasm] + Misonidazole Glucuronide [periplasm] → H+ [cytosol] + Misonidazole Glucuronide [cytosol]

770. beta-glucuronidase reaction product export Misonidazole, periplasmatic
   Misonidazole [cytosol] → Misonidazole [periplasm]

771. Misonidazole diffusion extracellular to periplasm
   Misonidazole [extracellular space] ⇌ Misonidazole [periplasm]

772. Menaquinone Secretion/ Uptake (Menaquinone 8), periplasmatic
   Menaquinone 8 [cytosol] ⇌ Menaquinone 8 [periplasm]

773. Menaquinone 8 diffusion extracellular to periplasm
   Menaquinone 8 [extracellular space] ⇌ Menaquinone 8 [periplasm]

774. Mn2+ diffusion extracellular to periplasm
   Mn2+ [extracellular space] ⇌ Mn2+ [periplasm]

775. manganese transport in via proton symport, periplasmatic
   H+ [periplasm] + Mn2+ [periplasm] → H+ [cytosol] + Mn2+ [cytosol]

776. D-Mannitol diffusion extracellular to periplasm
   D-Mannitol [extracellular space] ⇌ D-Mannitol [periplasm]

777. mannitol transport via PEP:Pyr PTS, periplasmatic
   D-Mannitol [periplasm] + Phosphoenolpyruvate [cytosol] → D-Mannitol 1-phosphate [cytosol] + Pyruvate [cytosol]

778. 3-(n-Morpholino)Propanesulfonic Acid diffusion extracellular to periplasm
   3-(n-Morpholino)Propanesulfonic Acid [extracellular space] ⇌ 3-(n-Morpholino)Propanesulfonic Acid [periplasm]

779. MOPS transport via ABC system, periplasmatic
   ATP [cytosol] + H2O [cytosol] + 3-(n-Morpholino)Propanesulfonic Acid [periplasm] → ADP [cytosol] + H+ [cytosol] + 3-(n-Morpholino)Propanesulfonic Acid [cytosol] + phosphate [cytosol]

780. Menaquinone 7 secretion, periplasmatic
   Menaquinone 7 [cytosol] → Menaquinone 7 [periplasm]

781. Menaquinone 7 diffusion extracellular to periplasm
   Menaquinone 7 [extracellular space] ⇌ Menaquinone 7 [periplasm]

782. Morphine 3-Glucuronide diffusion extracellular to periplasm
   Morphine 3-Glucuronide [extracellular space] ⇌ Morphine 3-Glucuronide [periplasm]

783. Glucuronate transport in via proton symport Morphine 3-Glucuronide, periplasmatic
   H+ [periplasm] + Morphine 3-Glucuronide [periplasm] → H+ [cytosol] + Morphine 3-Glucuronide [cytosol]

784. Morphine 6-Glucuronide diffusion extracellular to periplasm
   Morphine 6-Glucuronide [extracellular space] ⇌ Morphine 6-Glucuronide [periplasm]

785. Glucuronate transport in via proton symport Morphine 6-Glucuronide, periplasmatic
   H+ [periplasm] + Morphine 6-Glucuronide [periplasm] → H+ [cytosol] + Morphine 6-Glucuronide [cytosol]

786. beta-glucuronidase reaction product export Morphine, periplasmatic
   Morphine [cytosol] → Morphine [periplasm]

787. Morphine diffusion extracellular to periplasm
   Morphine [extracellular space] ⇌ Morphine [periplasm]

788. methanesulfonate diffusion extracellular to periplasm
   methanesulfonate [extracellular space] ⇌ methanesulfonate [periplasm]

789. methanesulfonate transport via ABC system (periplasm), periplasmatic
   ATP [cytosol] + H2O [cytosol] + methanesulfonate [periplasm] → ADP [cytosol] + H+ [cytosol] + methanesulfonate [cytosol] + phosphate [cytosol]

790. Transport of Thf, Extracellular , periplasmatic
   5-Methyltetrahydrofolate [cytosol] → 5-Methyltetrahydrofolate [periplasm]

791. Metronidazole Beta-D-Glucuronide diffusion extracellular to periplasm
   Metronidazole Beta-D-Glucuronide [extracellular space] ⇌ Metronidazole Beta-D-Glucuronide [periplasm]

792. Glucuronate transport in via proton symport Metronidazole Beta-D-Glucuronide, periplasmatic
   H+ [periplasm] + Metronidazole Beta-D-Glucuronide [periplasm] → H+ [cytosol] + Metronidazole Beta-D-Glucuronide [cytosol]

793. beta-glucuronidase reaction product export Metronidazole, periplasmatic
   Metronidazole [cytosol] → Metronidazole [periplasm]

794. Metronidazole diffusion extracellular to periplasm
   Metronidazole [extracellular space] ⇌ Metronidazole [periplasm]

795. Sodium diffusion extracellular to periplasm
   Sodium [extracellular space] ⇌ Sodium [periplasm]

796. Nicotinic acid transport by proton symport reversible, periplasmatic
   H+ [cytosol] + Nicotinate [cytosol] ⇌ H+ [periplasm] + Nicotinate [periplasm]

797. Nicotinate diffusion extracellular to periplasm
   Nicotinate [extracellular space] ⇌ Nicotinate [periplasm]

798. Sodium Proton Antiporter (H:Na Is 1:1), periplasmatic
   H+ [periplasm] + Sodium [cytosol] ⇌ H+ [cytosol] + Sodium [periplasm]

799. Nicotinamide transport by proton symport reversible, periplasmatic
   H+ [cytosol] + Nicotinamide [cytosol] ⇌ H+ [periplasm] + Nicotinamide [periplasm]

800. Nicotinamide diffusion extracellular to periplasm
   Nicotinamide [extracellular space] ⇌ Nicotinamide [periplasm]

801. Nitrosochloramphenicol diffusion extracellular to periplasm
   Nitrosochloramphenicol [extracellular space] ⇌ Nitrosochloramphenicol [periplasm]

802. Transport of Ammonium ion, periplasmatic
   Ammonium [periplasm] ⇌ Ammonium [cytosol]

803. Ammonium diffusion extracellular to periplasm
   Ammonium [extracellular space] ⇌ Ammonium [periplasm]

804. NMN diffusion extracellular to periplasm
   NMN [extracellular space] ⇌ NMN [periplasm]

805. NMN permease, periplasmatic
   NMN [periplasm] → NMN [cytosol]

806. Nitrite diffusion extracellular to periplasm
   Nitrite [extracellular space] ⇌ Nitrite [periplasm]

807. nitrite transport in via proton symport, irreversible, periplasmatic
   H+ [periplasm] + Nitrite [periplasm] → H+ [cytosol] + Nitrite [cytosol]

808. nitrate transport in via nitrite antiport, periplasmatic
   Nitrite [cytosol] + Nitrate [periplasm] → Nitrite [periplasm] + Nitrate [cytosol]

809. Nitrate diffusion extracellular to periplasm
   Nitrate [extracellular space] ⇌ Nitrate [periplasm]

810. nitrate transport via ABC system, periplasmatic, EC 3.6.3.26
   ATP [cytosol] + H2O [cytosol] + Nitrate [periplasm] → ADP [cytosol] + H+ [cytosol] + Nitrate [cytosol] + phosphate [cytosol]

811. nitrate transport in via proton symport, periplasmatic
   H+ [periplasm] + Nitrate [periplasm] → H+ [cytosol] + Nitrate [cytosol]

812. Nisoldipine (M5) Glucuronide diffusion extracellular to periplasm
   Nisoldipine (M5) Glucuronide [extracellular space] ⇌ Nisoldipine (M5) Glucuronide [periplasm]

813. Glucuronate transport in via proton symport Nisoldipine (M5) Glucuronide, periplasmatic
   H+ [periplasm] + Nisoldipine (M5) Glucuronide [periplasm] → H+ [cytosol] + Nisoldipine (M5) Glucuronide [cytosol]

814. beta-glucuronidase reaction product export Nisoldipine (M5), periplasmatic
   Nisoldipine (M5) [cytosol] → Nisoldipine (M5) [periplasm]

815. Nisoldipine (M5) diffusion extracellular to periplasm
   Nisoldipine (M5) [extracellular space] ⇌ Nisoldipine (M5) [periplasm]

816. Norverapamil Glucuronide diffusion extracellular to periplasm
   Norverapamil Glucuronide [extracellular space] ⇌ Norverapamil Glucuronide [periplasm]

817. Glucuronate transport in via proton symport Norverapamil Glucuronide, periplasmatic
   H+ [periplasm] + Norverapamil Glucuronide [periplasm] → H+ [cytosol] + Norverapamil Glucuronide [cytosol]

818. Norverapamil diffusion extracellular to periplasm
   Norverapamil [extracellular space] ⇌ Norverapamil [periplasm]

819. Nitrazepam, Benzalin, Neozepam diffusion extracellular to periplasm
   Nitrazepam, Benzalin, Neozepam [extracellular space] ⇌ Nitrazepam, Benzalin, Neozepam [periplasm]

820. N-Hydroxylated Phenacetin Glucuronide diffusion extracellular to periplasm
   N-Hydroxylated Phenacetin Glucuronide [extracellular space] ⇌ N-Hydroxylated Phenacetin Glucuronide [periplasm]

821. Glucuronate transport in via proton symport N-Hydroxylated Phenacetin Glucuronide, periplasmatic
   N-Hydroxylated Phenacetin Glucuronide [periplasm] + H+ [periplasm] → N-Hydroxylated Phenacetin Glucuronide [cytosol] + H+ [cytosol]

822. beta-glucuronidase reaction product export N-Hydroxylated Phenacetin, periplasmatic
   N-Hydroxylated Phenacetin [cytosol] → N-Hydroxylated Phenacetin [periplasm]

823. N-Hydroxylated Phenacetin diffusion extracellular to periplasm
   N-Hydroxylated Phenacetin [extracellular space] ⇌ N-Hydroxylated Phenacetin [periplasm]

824. O2 transport in via diffusion, periplasmatic
   O2 [periplasm] → O2 [cytosol]

825. O2 diffusion extracellular to periplasm
   O2 [extracellular space] ⇌ O2 [periplasm]

826. octadecanoate (n-C18:0) diffusion extracellular to periplasm
   octadecanoate (n-C18:0) [extracellular space] ⇌ octadecanoate (n-C18:0) [periplasm]

827. Octadecanoate transport via proton symport, periplasmatic
   H+ [periplasm] + octadecanoate (n-C18:0) [periplasm] → H+ [cytosol] + octadecanoate (n-C18:0) [cytosol]

828. O-Desmethylepigalantamine Glucuronide diffusion extracellular to periplasm
   O-Desmethylepigalantamine Glucuronide [extracellular space] ⇌ O-Desmethylepigalantamine Glucuronide [periplasm]

829. Glucuronate transport in via proton symport O-Desmethylepigalantamine Glucuronide, periplasmatic
   H+ [periplasm] + O-Desmethylepigalantamine Glucuronide [periplasm] → H+ [cytosol] + O-Desmethylepigalantamine Glucuronide [cytosol]

830. beta-glucuronidase reaction product export O-Desmethylepigalantamine, periplasmatic
   O-Desmethylepigalantamine [cytosol] → O-Desmethylepigalantamine [periplasm]

831. O-Desmethylepigalantamine diffusion extracellular to periplasm
   O-Desmethylepigalantamine [extracellular space] ⇌ O-Desmethylepigalantamine [periplasm]

832. O-Desmethylgalantamine Glucuronide diffusion extracellular to periplasm
   O-Desmethylgalantamine Glucuronide [extracellular space] ⇌ O-Desmethylgalantamine Glucuronide [periplasm]

833. Glucuronate transport in via proton symport O-Desmethylgalantamine Glucuronide, periplasmatic
   H+ [periplasm] + O-Desmethylgalantamine Glucuronide [periplasm] → H+ [cytosol] + O-Desmethylgalantamine Glucuronide [cytosol]

834. beta-glucuronidase reaction product export O-Desmethylgalantamine, periplasmatic
   O-Desmethylgalantamine [cytosol] → O-Desmethylgalantamine [periplasm]

835. O-Desmethylgalantamine diffusion extracellular to periplasm
   O-Desmethylgalantamine [extracellular space] ⇌ O-Desmethylgalantamine [periplasm]

836. Etravarine Monohydroxylated Glucuronide (M7) diffusion extracellular to periplasm
   Etravarine Monohydroxylated Glucuronide (M7) [extracellular space] ⇌ Etravarine Monohydroxylated Glucuronide (M7) [periplasm]

837. Glucuronate transport in via proton symport Etravarine Monohydroxylated Glucuronide (M7), periplasmatic
   H+ [periplasm] + Etravarine Monohydroxylated Glucuronide (M7) [periplasm] → H+ [cytosol] + Etravarine Monohydroxylated Glucuronide (M7) [cytosol]

838. beta-glucuronidase reaction product export Etravarine Monohydroxylated (M1  M2  M3), periplasmatic
   Etravarine Monohydroxylated (M1, M2, M3) [cytosol] → Etravarine Monohydroxylated (M1, M2, M3) [periplasm]

839. Etravarine Monohydroxylated (M1, M2, M3) diffusion extracellular to periplasm
   Etravarine Monohydroxylated (M1, M2, M3) [extracellular space] ⇌ Etravarine Monohydroxylated (M1, M2, M3) [periplasm]

840. Phenobarbital O-Glucuronide diffusion extracellular to periplasm
   Phenobarbital O-Glucuronide [extracellular space] ⇌ Phenobarbital O-Glucuronide [periplasm]

841. Glucuronate transport in via proton symport Phenobarbital O-Glucuronide, periplasmatic
   H+ [periplasm] + Phenobarbital O-Glucuronide [periplasm] → H+ [cytosol] + Phenobarbital O-Glucuronide [cytosol]

842. beta-glucuronidase reaction product export P-Hydroxyphenobarbital, periplasmatic
   P-Hydroxyphenobarbital [cytosol] → P-Hydroxyphenobarbital [periplasm]

843. P-Hydroxyphenobarbital diffusion extracellular to periplasm
   P-Hydroxyphenobarbital [extracellular space] ⇌ P-Hydroxyphenobarbital [periplasm]

844. Oxalate secretion by diffusion, periplasmatic
   oxalate(2-) [cytosol] → oxalate(2-) [periplasm]

845. oxalate(2-) diffusion extracellular to periplasm
   oxalate(2-) [extracellular space] ⇌ oxalate(2-) [periplasm]

846. phenylacetate diffusion extracellular to periplasm
   phenylacetate [extracellular space] ⇌ phenylacetate [periplasm]

847. phenylacetate transport in via proton symporter, periplasmatic
   H+ [periplasm] + phenylacetate [periplasm] ⇌ H+ [cytosol] + phenylacetate [cytosol]

848. Lead diffusion extracellular to periplasm
   Lead [extracellular space] ⇌ Lead [periplasm]

849. Lead (Pb+2) ABC transporter, periplasmatic
   ATP [cytosol] + H2O [cytosol] + Lead [cytosol] → ADP [cytosol] + H+ [cytosol] + Lead [periplasm] + phosphate [cytosol]

850. p-Cresol diffusion extracellular to periplasm
   p-Cresol [extracellular space] ⇌ p-Cresol [periplasm]

851. p-cresol transport via proton symport, periplasmatic
   H+ [periplasm] + p-Cresol [periplasm] ⇌ H+ [cytosol] + p-Cresol [cytosol]

852. Protoheme diffusion extracellular to periplasm
   Protoheme [extracellular space] ⇌ Protoheme [periplasm]

853. Heme transport via ABC system, periplasmatic
   ATP [cytosol] + H2O [cytosol] + Protoheme [periplasm] → ADP [cytosol] + H+ [cytosol] + Protoheme [cytosol] + phosphate [cytosol]

854. L-phenylalanine diffusion extracellular to periplasm
   L-phenylalanine [extracellular space] ⇌ L-phenylalanine [periplasm]

855. L-phenylalanine transport via proton symport, periplasmatic
   H+ [periplasm] + L-phenylalanine [periplasm] → H+ [cytosol] + L-phenylalanine [cytosol]

856. Transport of L-Phenylalanine  via Diffusion, periplasmatic
   L-phenylalanine [periplasm] ⇌ L-phenylalanine [cytosol]

857. 3-(3-Hydroxyphenyl)Propionate Glucuronide diffusion extracellular to periplasm
   3-(3-Hydroxyphenyl)Propionate Glucuronide [extracellular space] ⇌ 3-(3-Hydroxyphenyl)Propionate Glucuronide [periplasm]

858. Glucuronate transport in via proton symport 3-(3-Hydroxyphenyl)Propionate Glucuronide, periplasmatic
   H+ [periplasm] + 3-(3-Hydroxyphenyl)Propionate Glucuronide [periplasm] → H+ [cytosol] + 3-(3-Hydroxyphenyl)Propionate Glucuronide [cytosol]

859. beta-glucuronidase reaction product export 3-(3-hydroxyphenyl)propionate, periplasmatic
   p-hydroxyphenylpropionic acid [cytosol] → p-hydroxyphenylpropionic acid [periplasm]

860. p-hydroxyphenylpropionic acid diffusion extracellular to periplasm
   p-hydroxyphenylpropionic acid [extracellular space] ⇌ p-hydroxyphenylpropionic acid [periplasm]

861. Phenacetin Glucuronide diffusion extracellular to periplasm
   Phenacetin Glucuronide [extracellular space] ⇌ Phenacetin Glucuronide [periplasm]

862. Glucuronate transport in via proton symport Phenacetin Glucuronide, periplasmatic
   H+ [periplasm] + Phenacetin Glucuronide [periplasm] → H+ [cytosol] + Phenacetin Glucuronide [cytosol]

863. Pimelate diffusion extracellular to periplasm
   Pimelate [extracellular space] ⇌ Pimelate [periplasm]

864. pimelate transport via diffusion, reversible, periplasmatic
   Pimelate [periplasm] ⇌ Pimelate [cytosol]

865. phosphate transport via ABC system, periplasmatic
   ATP [cytosol] + H2O [cytosol] + phosphate [periplasm] → ADP [cytosol] + H+ [cytosol] + 2 phosphate [cytosol]

866. PIt6b irreversible, periplasmatic
   H+ [periplasm] + phosphate [periplasm] → H+ [cytosol] + phosphate [cytosol]

867. PIt7ir, periplasmatic
   3 Sodium [periplasm] + phosphate [periplasm] → 3 Sodium [cytosol] + phosphate [cytosol]

868. hydrogenphosphate diffusion extracellular to periplasm
   phosphate [extracellular space] ⇌ phosphate [periplasm]

869. (R)-Pantothenate diffusion extracellular to periplasm
   (R)-Pantothenate [extracellular space] ⇌ (R)-Pantothenate [periplasm]

870. Pantothenate sodium symporter, periplasmatic
   Sodium [periplasm] + (R)-Pantothenate [periplasm] → Sodium [cytosol] + (R)-Pantothenate [cytosol]

871. Propionate transport via proton symport reversible, periplasmatic
   H+ [cytosol] + Propionate [cytosol] ⇌ H+ [periplasm] + Propionate [periplasm]

872. propionate diffusion extracellular to periplasm
   Propionate [extracellular space] ⇌ Propionate [periplasm]

873. Diphosphate exporter, periplasmatic
   Diphosphate [cytosol] → Diphosphate [periplasm]

874. Diphosphate diffusion extracellular to periplasm
   Diphosphate [extracellular space] ⇌ Diphosphate [periplasm]

875. Phenylpropanoate diffusion extracellular to periplasm
   Phenylpropanoate [extracellular space] ⇌ Phenylpropanoate [periplasm]

876. 3-phenylpropionate transport via proton symport, reversible, periplasmatic
   H+ [periplasm] + Phenylpropanoate [periplasm] ⇌ H+ [cytosol] + Phenylpropanoate [cytosol]

877. Probenecid Acyl Beta-D-Glucuronide diffusion extracellular to periplasm
   Probenecid Acyl Beta-D-Glucuronide [extracellular space] ⇌ Probenecid Acyl Beta-D-Glucuronide [periplasm]

878. Glucuronate transport in via proton symport Probenecid Acyl Beta-D-Glucuronide, periplasmatic
   H+ [periplasm] + Probenecid Acyl Beta-D-Glucuronide [periplasm] → H+ [cytosol] + Probenecid Acyl Beta-D-Glucuronide [cytosol]

879. beta-glucuronidase reaction product export Probenecid, periplasmatic
   Probenecid [cytosol] → Probenecid [periplasm]

880. Probenecid diffusion extracellular to periplasm
   Probenecid [extracellular space] ⇌ Probenecid [periplasm]

881. Prontosil Glucuronide diffusion extracellular to periplasm
   Prontosil Glucuronide [extracellular space] ⇌ Prontosil Glucuronide [periplasm]

882. Glucuronate transport in via proton symport Prontosil Glucuronide, periplasmatic
   H+ [periplasm] + Prontosil Glucuronide [periplasm] → H+ [cytosol] + Prontosil Glucuronide [cytosol]

883. beta-glucuronidase reaction product export Prontosil, periplasmatic
   Prontosil [cytosol] → Prontosil [periplasm]

884. Prontosil diffusion extracellular to periplasm
   Prontosil [extracellular space] ⇌ Prontosil [periplasm]

885. Propranolol Glucuronide diffusion extracellular to periplasm
   Propranolol Glucuronide [extracellular space] ⇌ Propranolol Glucuronide [periplasm]

886. Glucuronate transport in via proton symport Propranolol Glucuronide, periplasmatic
   H+ [periplasm] + Propranolol Glucuronide [periplasm] → H+ [cytosol] + Propranolol Glucuronide [cytosol]

887. beta-glucuronidase reaction product export Propranolol, periplasmatic
   Propranolol [cytosol] → Propranolol [periplasm]

888. Propranolol diffusion extracellular to periplasm
   Propranolol [extracellular space] ⇌ Propranolol [periplasm]

889. L-proline diffusion extracellular to periplasm
   L-proline [extracellular space] ⇌ L-proline [periplasm]

890. Transport of Proline via Pat4, periplasmatic
   L-proline [periplasm] ⇌ L-proline [cytosol]

891. L-proline transport via ABC system, periplasmatic
   ATP [cytosol] + H2O [cytosol] + L-proline [periplasm] → ADP [cytosol] + H+ [cytosol] + phosphate [cytosol] + L-proline [cytosol]

892. L proline transport in via proton symport, periplasmatic
   H+ [periplasm] + L-proline [periplasm] → H+ [cytosol] + L-proline [cytosol]

893. Na+/Proline-L Symporter, periplasmatic
   Sodium [periplasm] + L-proline [periplasm] → Sodium [cytosol] + L-proline [cytosol]

894. Paroxetine Mii Glucuronide diffusion extracellular to periplasm
   Paroxetine Mii Glucuronide [extracellular space] ⇌ Paroxetine Mii Glucuronide [periplasm]

895. Glucuronate transport in via proton symport Paroxetine Mii Glucuronide, periplasmatic
   H+ [periplasm] + Paroxetine Mii Glucuronide [periplasm] → H+ [cytosol] + Paroxetine Mii Glucuronide [cytosol]

896. beta-glucuronidase reaction product export Paroxetine Mii, periplasmatic
   Paroxetine Mii [cytosol] → Paroxetine Mii [periplasm]

897. Paroxetine Mii diffusion extracellular to periplasm
   Paroxetine Mii [extracellular space] ⇌ Paroxetine Mii [periplasm]

898. Paroxetine Mi Glucuronide diffusion extracellular to periplasm
   Paroxetine Mi Glucuronide [extracellular space] ⇌ Paroxetine Mi Glucuronide [periplasm]

899. Glucuronate transport in via proton symport Paroxetine Mi Glucuronide, periplasmatic
   H+ [periplasm] + Paroxetine Mi Glucuronide [periplasm] → H+ [cytosol] + Paroxetine Mi Glucuronide [cytosol]

900. beta-glucuronidase reaction product export Paroxetine Mi, periplasmatic
   Paroxetine Mi [cytosol] → Paroxetine Mi [periplasm]

901. Paroxetine Mi diffusion extracellular to periplasm
   Paroxetine Mi [extracellular space] ⇌ Paroxetine Mi [periplasm]

902. pitavastatin-glucuronide diffusion extracellular to periplasm
   pitavastatin-glucuronide [extracellular space] ⇌ pitavastatin-glucuronide [periplasm]

903. Glucuronate transport in via proton symport pitavastatin-glucuronide, periplasmatic
   H+ [periplasm] + pitavastatin-glucuronide [periplasm] → H+ [cytosol] + pitavastatin-glucuronide [cytosol]

904. beta-glucuronidase reaction product export pitavastatin, periplasmatic
   pitavastatin [cytosol] → pitavastatin [periplasm]

905. pitavastatin diffusion extracellular to periplasm
   pitavastatin [extracellular space] ⇌ pitavastatin [periplasm]

906. pravastatin glucuronide diffusion extracellular to periplasm
   pravastatin glucuronide [extracellular space] ⇌ pravastatin glucuronide [periplasm]

907. Glucuronate transport in via proton symport pravastatin glucuronide, periplasmatic
   H+ [periplasm] + pravastatin glucuronide [periplasm] → H+ [cytosol] + pravastatin glucuronide [cytosol]

908. beta-glucuronidase reaction product export pravastatin, periplasmatic
   pravastatin [cytosol] → pravastatin [periplasm]

909. pravastatin diffusion extracellular to periplasm
   pravastatin [extracellular space] ⇌ pravastatin [periplasm]

910. Pyridoxamine diffusion extracellular to periplasm
   Pyridoxamine [extracellular space] ⇌ Pyridoxamine [periplasm]

911. Pyridoxamine transport via ECF transporter, periplasmatic
   ATP [cytosol] + H2O [cytosol] + Pyridoxamine [periplasm] → ADP [cytosol] + H+ [cytosol] + phosphate [cytosol] + Pyridoxamine [cytosol]

912. Pyridoxine diffusion extracellular to periplasm
   Pyridoxine [extracellular space] ⇌ Pyridoxine [periplasm]

913. Pyridoxine transport via ECF transporter, periplasmatic
   ATP [cytosol] + H2O [cytosol] + Pyridoxine [periplasm] → ADP [cytosol] + H+ [cytosol] + phosphate [cytosol] + Pyridoxine [cytosol]

914. Pyridoxal diffusion extracellular to periplasm
   Pyridoxal [extracellular space] ⇌ Pyridoxal [periplasm]

915. Pyridoxal transport via ECF transporter, periplasmatic
   ATP [cytosol] + H2O [cytosol] + Pyridoxal [periplasm] → ADP [cytosol] + H+ [cytosol] + phosphate [cytosol] + Pyridoxal [cytosol]

916. Lactam N-Glucuronide Of R406 diffusion extracellular to periplasm
   Lactam N-Glucuronide Of R406 [extracellular space] ⇌ Lactam N-Glucuronide Of R406 [periplasm]

917. Glucuronate transport in via proton symport Lactam N-Glucuronide Of R406, periplasmatic
   H+ [periplasm] + Lactam N-Glucuronide Of R406 [periplasm] → H+ [cytosol] + Lactam N-Glucuronide Of R406 [cytosol]

918. beta-glucuronidase reaction product export R406, periplasmatic
   R406 [cytosol] → R406 [periplasm]

919. R406 diffusion extracellular to periplasm
   R406 [extracellular space] ⇌ R406 [periplasm]

920. Glucuronide R529 diffusion extracellular to periplasm
   Glucuronide R529 [extracellular space] ⇌ Glucuronide R529 [periplasm]

921. Glucuronate transport in via proton symport Glucuronide R529, periplasmatic
   H+ [periplasm] + Glucuronide R529 [periplasm] → H+ [cytosol] + Glucuronide R529 [cytosol]

922. beta-glucuronidase reaction product export R529, periplasmatic
   R529 [cytosol] → R529 [periplasm]

923. R529 diffusion extracellular to periplasm
   R529 [extracellular space] ⇌ R529 [periplasm]

924. R788 (Fostamatinib) diffusion extracellular to periplasm
   R788 (Fostamatinib) [extracellular space] ⇌ R788 (Fostamatinib) [periplasm]

925. regorafenib-N-?î?Ö-glucuronide diffusion extracellular to periplasm
   regorafenib-N-ß-glucuronide [extracellular space] ⇌ regorafenib-N-ß-glucuronide [periplasm]

926. Glucuronate transport in via proton symport regorafenib-glucuronide, periplasmatic
   H+ [periplasm] + regorafenib-N-ß-glucuronide [periplasm] → H+ [cytosol] + regorafenib-N-ß-glucuronide [cytosol]

927. beta-glucuronidase reaction product export regorafenib, periplasmatic
   Regorafenib [cytosol] → Regorafenib [periplasm]

928. Regorafenib diffusion extracellular to periplasm
   Regorafenib [extracellular space] ⇌ Regorafenib [periplasm]

929. Repaglinide Acyl-Beta-D-Glucuronide diffusion extracellular to periplasm
   Repaglinide Acyl-Beta-D-Glucuronide [extracellular space] ⇌ Repaglinide Acyl-Beta-D-Glucuronide [periplasm]

930. Glucuronate transport in via proton symport Repaglinide Acyl-Beta-D-Glucuronide, periplasmatic
   H+ [periplasm] + Repaglinide Acyl-Beta-D-Glucuronide [periplasm] → H+ [cytosol] + Repaglinide Acyl-Beta-D-Glucuronide [cytosol]

931. beta-glucuronidase reaction product export Repaglinide, periplasmatic
   Repaglinide [cytosol] → Repaglinide [periplasm]

932. Repaglinide diffusion extracellular to periplasm
   Repaglinide [extracellular space] ⇌ Repaglinide [periplasm]

933. Riboflavin diffusion extracellular to periplasm
   Riboflavin [extracellular space] ⇌ Riboflavin [periplasm]

934. riboflavin transport in via proton symport reversible, periplasmatic
   H+ [periplasm] + Riboflavin [periplasm] ⇌ H+ [cytosol] + Riboflavin [cytosol]

935. D-ribose diffusion extracellular to periplasm
   D-ribose [extracellular space] ⇌ D-ribose [periplasm]

936. D-ribose transport via ABC system, periplasmatic, EC 3.6.3.17
   ATP [cytosol] + H2O [cytosol] + D-ribose [periplasm] → ADP [cytosol] + H+ [cytosol] + phosphate [cytosol] + D-ribose [cytosol]

937. D-ribose transport out via ABC system, periplasmatic
   ATP [cytosol] + H2O [cytosol] + D-ribose [cytosol] → ADP [cytosol] + H+ [cytosol] + phosphate [cytosol] + D-ribose [periplasm]

938. L-Rhamnose diffusion extracellular to periplasm
   L-Rhamnose [extracellular space] ⇌ L-Rhamnose [periplasm]

939. L-rhamnose transport via proton symport, periplasmatic
   H+ [periplasm] + L-Rhamnose [periplasm] ⇌ H+ [cytosol] + L-Rhamnose [cytosol]

Subsystem: Transport, periplasmatic